Porphyrin and chlorophyll metabolism in Rhodopseudomonas palustris (strain ATCC BAA-98 / CGA009)
Subsystem of Path2Models BMID000000141439, a genome-scale metabolic model of Rhodopseudomonas palustris (strain ATCC BAA-98 / CGA009). It holds 67 reactions and 58 genes.
The model assigns no subsystems; reactions are grouped by the KEGG pathway of their KEGG reaction, so a group may be only a fragment of its pathway. Arrows are two-way because the pipeline did not curate directions.

- H(+) + glycine + succinyl-CoA(5-) <-> CoA + CO(2) + 5-aminolevulinate in the intracellular. succinyl-CoA:glycine C-succinyltransferase (decarboxylating) (EC 2.3.1.37), encoded by RPA0854 or RPA1554. KEGG R00830.
- H(+) + 2 H2O + porphobilinogen(1-) <-> 2 5-aminolevulinate in the intracellular. 5-aminolevulinate hydro-lyase (adding 5-aminolevulinate and cyclizing; porphobilinogen-forming) (EC 4.2.1.24), encoded by RPA2712. KEGG R00036.
- 2 CO(2) + 2 5'-deoxyadenosine + protoporphyrinogen(2-) + 2 L-methionine zwitterion <-> 2 S-adenosyl-L-methionine + coproporphyrinogen III(4-) in the intracellular. coproporphyrinogen-III:S-adenosyl-L-methionine oxidoreductase(decarboxylating) (EC 1.3.99.22), encoded by RPA0327 or RPA1666 or RPA2122 or RPA1514. KEGG R06895.
- S-adenosyl-L-homocysteine + magnesium-protoporphyrin IX 13-monomethyl ester <-> S-adenosyl-L-methionine + Mg-protoporphyrin in the intracellular. S-adenosyl-L-methionine:magnesium-protoporphyrin-IX O-methyltransferase (EC 2.1.1.11), encoded by RPA1546. KEGG R04237.
- H(+) + 2 S-adenosyl-L-homocysteine + dihydrosirohydrochlorin <-> 2 S-adenosyl-L-methionine + uroporphyrinogen III(8-) in the intracellular. S-adenosyl-L-methionine:uroporphyrin-III C-methyltransferase (EC 2.1.1.107), encoded by RPA2082 or RPA4215. KEGG R03194.
- H(+) + S-adenosyl-L-homocysteine + cobalt-factor III <-> S-adenosyl-L-methionine + cobalt-sirohydrochlorin in the intracellular. S-adenosyl-L-methionine:cobalt-factor-II C20-methyltransferase (EC 2.1.1.151), encoded by RPA2089. KEGG R05808.
- S-adenosyl-L-homocysteine + cobalt-precorrin 4 <-> S-adenosyl-L-methionine + cobalt-precorrin 3 in the intracellular. R05809 (EC 2.1.1.131), encoded by RPA2088. KEGG R05809.
- H(+) + S-adenosyl-L-homocysteine + cobalt-precorrin 5 <-> S-adenosyl-L-methionine + cobalt-precorrin 4 in the intracellular. cobalt-precorrin-4 methyltransferase (EC 2.1.1.133), encoded by RPA2084. KEGG R05810.
- H(+) + precorrin-3A(7-) + S-adenosyl-L-homocysteine <-> S-adenosyl-L-methionine + dihydrosirohydrochlorin in the intracellular. S-adenosyl-L-methionine:precorrin-4 C20-methyltransferase (EC 2.1.1.130), encoded by RPA2089. KEGG R03948.
- 2 H(+) + precorrin-4(8-) + S-adenosyl-L-homocysteine <-> precorrin-3B(7-) + S-adenosyl-L-methionine in the intracellular. S-adenosyl-L-methionine:precorrin-3B C17-methyltransferase (EC 2.1.1.131), encoded by RPA2088. KEGG R05180.
- H(+) + precorrin-5(8-) + S-adenosyl-L-homocysteine <-> precorrin-4(8-) + S-adenosyl-L-methionine in the intracellular. S-adenosyl-L-methionine:precorrin-4 C11 methyltransferase (EC 2.1.1.133), encoded by RPA2084. KEGG R05181.
- 2 H(+) + precorrin-6A + S-adenosyl-L-homocysteine + acetate <-> precorrin-5(8-) + S-adenosyl-L-methionine + H2O in the intracellular. R05219 (EC 2.1.1.152), encoded by RPA2097. KEGG R05219.
- 2 H(+) + CO(2) + precorrin-8X(7-) + 2 S-adenosyl-L-homocysteine <-> 2 S-adenosyl-L-methionine + precorrin-6B in the intracellular. S-Adenosyl-L-methionine:1-precorrin-6Y C5,15-methyltransferase (C-12-decarboxylating) (EC 2.1.1.132), encoded by RPA2086. KEGG R05149.
- S-adenosyl-L-homocysteine + Bacteriochlorophyllide d <-> 3-Vinylbacteriochlorophyllide d + S-adenosyl-L-methionine + H2O in the intracellular. R09062, encoded by RPA1541. KEGG R09062.
- H(+) + H(+) + precorrin-6A + NADPH <-> NADP(+) + precorrin-6B in the intracellular. precorrin-6Y:NADP+ oxidoreductase (EC 1.3.1.54), encoded by RPA2087. KEGG R05150.
- 2 H2O + NADP(+) + divinyl protochlorophyllide a <-> H(+) + dioxygen + NADPH + 131-oxo-magnesium-protoporphyrin IX 13-monomethyl ester in the intracellular. magnesium-protoporphyrin-IX 13-monomethyl ester,NADPH:oxygen oxidoreductase (hydroxylating) (EC 1.14.13.81), encoded by RPA1552 or RPA1668. KEGG R06267.
- AH2 + divinyl protochlorophyllide a <-> an oxidized electron acceptor + 131-oxo-magnesium-protoporphyrin IX 13-monomethyl ester in the intracellular. R06270, encoded by RPA1668 or RPA1552. KEGG R06270.
- AH2 + 131-oxo-magnesium-protoporphyrin IX 13-monomethyl ester <-> an oxidized electron acceptor + 131-hydroxy-magnesium-protoporphyrin IX 13-monomethyl ester in the intracellular. R06269, encoded by RPA1668 or RPA1552. KEGG R06269.
- H2O + an oxidized electron acceptor + magnesium-protoporphyrin IX 13-monomethyl ester <-> AH2 + 131-hydroxy-magnesium-protoporphyrin IX 13-monomethyl ester in the intracellular. R06268, encoded by RPA1668 or RPA1552. KEGG R06268.
- 2 H2O + NADP(+) + 131-oxo-magnesium-protoporphyrin IX 13-monomethyl ester <-> H(+) + dioxygen + NADPH + 131-hydroxy-magnesium-protoporphyrin IX 13-monomethyl ester in the intracellular. magnesium-protoporphyrin-IX 13-monomethyl ester,NADPH:oxygen oxidoreductase (hydroxylating) (EC 1.14.13.81), encoded by RPA1552 or RPA1668. KEGG R06266.
- H2O + NADP(+) + 131-hydroxy-magnesium-protoporphyrin IX 13-monomethyl ester <-> H(+) + dioxygen + NADPH + magnesium-protoporphyrin IX 13-monomethyl ester in the intracellular. magnesium-protoporphyrin-IX 13-monomethyl ester,NADPH:oxygen oxidoreductase (hydroxylating) (EC 1.14.13.81), encoded by RPA1552 or RPA1668. KEGG R06265.
- 2 H(+) + dioxygen + coproporphyrinogen III(4-) <-> 2 CO(2) + 2 H2O + protoporphyrinogen(2-) in the intracellular. Coproporphyrinogen:oxygen oxidoreductase(decarboxylating) (EC 1.3.3.3), encoded by RPA1514 or RPA0327 or RPA1666 or RPA2122. KEGG R03220.
- 4 H(+) + uroporphyrinogen III(8-) <-> 4 CO(2) + coproporphyrinogen III(4-) in the intracellular. Uroporphyrinogen-III carboxy-lyase (EC 4.1.1.37), encoded by RPA1509. KEGG R03197.
- 4 H(+) + uroporphyrinogen I <-> 4 CO(2) + coproporphyrinogen I in the intracellular. Uroporphyrinogen I carboxy-lyase (EC 4.1.1.37), encoded by RPA1509. KEGG R04972.
- Fe(3+) + 3 H2O + carbon monoxide(1+) + biliverdin(2-) + FAD + globin <-> FADH2 + 3 dioxygen + hemoglobin in the intracellular. Hemoglobin:oxygen oxidoreductase (alpha-methylene-oxydizing, hydroxylating) (EC 1.14.99.3), encoded by RPA1539. KEGG R03683.
- H(+) + cobalt-precorrin-6A + NADPH <-> NADP(+) + cobalt-dihydro-precorrin 6 in the intracellular. R05812 (EC 1.3.1.54), encoded by RPA2087. KEGG R05812.
- 3 H(+) + H(+) + Geranylgeranyl diphosphate + 3 NADPH + Bacteriochlorophyllide a <-> diphosphate(3-) + bacteriochlorophyll a + 3 NADP(+) in the intracellular. R09058, encoded by RPA1530 or RPA1532. KEGG R09058.
- 3 H(+) + Bacteriochlorophyllide b + Geranylgeranyl diphosphate + 3 NADPH <-> diphosphate(3-) + 3 NADP(+) + Bacterio-chlorophyll b in the intracellular. R09057, encoded by RPA1530 or RPA1532. KEGG R09057.
- H(+) + NADPH + divinyl protochlorophyllide a <-> NADP(+) + monovinyl protochlorophyllide a in the intracellular. chlorophyllide-a:NADP+ oxidoreductase (EC 1.3.1.33, 1.3.1.75), encoded by RPA1667. KEGG R06896.
- 2 H(+) + divinyl protochlorophyllide a <-> monovinyl protochlorophyllide a in the intracellular. R06271, encoded by RPA1667. KEGG R06271.
- reduced ferredoxin + 2 ATP + chlorophyllide a <-> oxidized ferredoxin + 2 ADP + 2 phosphate + monovinyl protochlorophyllide a in the intracellular. ATP-dependent ferredoxin:protochlorophyllide-a 7,8-oxidoreductase (EC 1.3.7.7), encoded by RPA1542 or RPA1543 or RPA1545. KEGG R06282.
- H(+) + NADPH + monovinyl protochlorophyllide a <-> NADP(+) + chlorophyllide a in the intracellular. Chlorophyllide-a:NADP+ 7,8-oxidoreductase (EC 1.3.1.33), encoded by RPA1542 or RPA1543 or RPA1545. KEGG R03845.
- H(+) + diphosphate(3-) + chlorophyll a <-> H(+) + chlorophyllide a + Phytyl diphosphate in the intracellular. chlorophyllide-a:phytyl-diphosphate phytyltransferase (EC 2.5.1.62, 3.1.1.14), encoded by RPA1530. KEGG R06284.
- reduced ferredoxin + chlorophyllide a <-> 3-Vinylbacteriochlorophyllide a + oxidized ferredoxin in the intracellular. 3-vinylbacteriochlorophyllide-a:ferredoxin oxidoreductase, encoded by RPA1522 or RPA1523 or RPA1524. KEGG R09053.
- 3-Vinylbacteriochlorophyllide a + H2O <-> 3-Hydroxyethylbacteriochlorophyllide a in the intracellular. 3-hydroxyethylbacteriochlorophyllide-a hydro-lyase (3-vinylbacteriochlorophyllide-a-forming) (EC 4.2.1.-), encoded by RPA1541. KEGG R09054.
- reduced ferredoxin + 3-hydroxyethylchlorophyllide a <-> oxidized ferredoxin + 3-Hydroxyethylbacteriochlorophyllide a in the intracellular. 3-hydroxyethylbacteriochlorophyllide-a:ferredoxin oxidoreductase, encoded by RPA1522 or RPA1523 or RPA1524. KEGG R09060.
- 3-Hydroxyethylbacteriochlorophyllide a <-> Bacteriochlorophyllide a in the intracellular. R09055 (EC 1.-.-.-), encoded by RPA1521. KEGG R09055.
- H2O + chlorophyllide a <-> 3-hydroxyethylchlorophyllide a in the intracellular. 3-hydroxyethylchlorophyllide-a hydro-lyase (chlorophyllide-a-forming) (EC 4.2.1.-), encoded by RPA1541. KEGG R09059.
- H2O + chlorophyll a <-> H(+) + phytol + chlorophyllide a in the intracellular. chlorophyll chlorophyllidohydrolase (EC 3.1.1.14), encoded by RPA1530. KEGG R05618.
- H(+) + phytol + chlorophyllide b <-> chlorophyll b + H2O in the intracellular. chlorophyll chlorophyllidohydrolase (EC 3.1.1.14), encoded by RPA1530. KEGG R09068.
- H(+) + chlorophyll b + diphosphate(3-) <-> H(+) + Phytyl diphosphate + chlorophyllide b in the intracellular. chlorophyllide-b:phytyl-diphosphate phytyltransferase (EC 2.5.1.-, 2.5.1.62), encoded by RPA1530. KEGG R09067.
- H2O + heme b + Farnesyl diphosphate <-> diphosphate(3-) + ferroheme o in the intracellular. protoheme IX farnesyltransferase (EC 2.5.1.-), encoded by RPA0833. KEGG R07411.
- ferroheme o <-> heme a in the intracellular. R07412, encoded by RPA2758. KEGG R07412.
- ATP + L-glutamate + tRNA(Glu) <-> diphosphate(3-) + AMP + L-glutamyl-tRNA(Glu) in the intracellular. L-glutamate:tRNA(Glu) ligase (AMP-forming) (EC 6.1.1.17, 6.1.1.24), encoded by RPA2906. KEGG R05578.
- H(+) + GTP + adenosylcobinamide phosphate(1-) <-> diphosphate(3-) + adenosylcobinamide-GDP in the intracellular. R05222 (EC 2.7.7.62), encoded by RPA0714. KEGG R05222.
- H(+) + GMP(3-) + adenosylcobalamin <-> adenosylcobinamide-GDP + alpha-ribazole in the intracellular. R05223 (EC 2.7.8.26), encoded by RPA1257 or RPA2095. KEGG R05223.
- H(+) + NADH(2-) + sirohydrochlorin <-> NAD(+) + dihydrosirohydrochlorin in the intracellular. S-Adenosyl-L-methionine:uroporphyrin-III C-methyltransferase (EC 1.3.1.76, 2.1.1.107), encoded by RPA4215. KEGG R03947.
- H2O + uroporphyrinogen III(8-) <-> preuroporphyrinogen(8-) in the intracellular. Hydroxymethylbilane hydro-lyase(cyclizing) (EC 4.2.1.75), encoded by RPA0256 or RPA4033. KEGG R03165.
- H2O + 4 porphobilinogen(1-) <-> 4 NH4(+) + preuroporphyrinogen(8-) in the intracellular. porphobilinogen:(4-[2-carboxyethyl]-3-[carboxymethyl]pyrrol-2-yl)methyltransferase (hydrolysing) (EC 2.5.1.61, 4.2.1.24, 4.3.1.8), encoded by RPA1505. KEGG R00084.
- H2O + ATP + Mg(2+) + Protoporphyrin <-> 3 H(+) + ADP + phosphate + Mg-protoporphyrin in the intracellular. Magnesium-protoporphyrin IX chelatase (EC 6.6.1.1), encoded by RPA1506 or RPA1507 or RPA1544. KEGG R03877.
- 2 H(+) + heme b <-> Fe(2+) + Protoporphyrin in the intracellular. protoheme ferro-lyase (protoporphyrin-forming) (EC 4.99.1.1), encoded by RPA0875. KEGG R00310.
- H(+) + 2 H(+) + siroheme <-> Fe(2+) + sirohydrochlorin in the intracellular. S-Adenosyl-L-methionine:uroporphyrin-III C-methyltransferase (EC 4.99.1.4), encoded by RPA4215. KEGG R02864.
- H(+) + precorrin-8X(7-) <-> hydrogenobyrinate in the intracellular. Precorrin 8X 11,12-methylmutase (EC 5.4.1.2), encoded by RPA2090. KEGG R05177.
- 2 H2O + 2 ATP + 2 L-glutamine zwitterion + hydrogenobyrinate <-> 2 H(+) + 2 ADP + 2 L-glutamate + 2 phosphate + hydrogenobyrinate a,c-diamide in the intracellular. R05224 (EC 6.3.5.9), encoded by RPA2083. KEGG R05224.
- 2 H(+) + 2 ADP + 2 L-glutamate + 2 phosphate + cob(II)yrinic acid a,c diamide(4-) <-> cob(II)yrinate(6-) + 2 H2O + 2 ATP + 2 L-glutamine zwitterion in the intracellular. cobyrinate:L-glutamine amido-ligase (ADP-forming) (EC 6.3.5.11), encoded by RPA2083. KEGG R05815.
- cob(II)yrinate(6-) <-> cobalt-precorrin-8X in the intracellular. R05814 (EC 5.4.1.2), encoded by RPA2090. KEGG R05814.
- 4 H(+) + 4 ADP + adenosylcobyrate + 4 L-glutamate + 4 phosphate <-> adenosylcob(III)yrinate a,c-diamide + 4 H2O + 4 ATP + 4 L-glutamine zwitterion in the intracellular. R05225 (EC 6.3.5.10), encoded by RPA0718 or RPA2096. KEGG R05225.
- H(+) + ATP + Cob(I)yrinate a,c diamide <-> adenosylcob(III)yrinate a,c-diamide + triphosphate(4-) in the intracellular. ATP:cob(I)yrinic acid-a,c-diamide Cobeta-adenosyltransferase (EC 2.5.1.17), encoded by RPA0717. KEGG R05220.
- H(+) + cob(I)inamide + ATP <-> triphosphate(4-) + adenosylcobinamide in the intracellular. ATP:cobinamide Cobeta-adenosyltransferase (EC 2.5.1.17), encoded by RPA0717. KEGG R07268.
- H(+) + ADP + adenosylcobinamide phosphate(1-) <-> ATP + adenosylcobinamide in the intracellular. R05221 (EC 2.7.1.156), encoded by RPA0714. KEGG R05221.
- H(+) + GTP + adenosylcobinamide <-> H(+) + GDP(2-) + adenosylcobinamide phosphate(1-) in the intracellular. R06558 (EC 2.7.1.156), encoded by RPA0714. KEGG R06558.
- H(+) + ADP + adenosylcobinamide phosphate(1-) + phosphate <-> (R)-1-ammoniopropan-2-yl phosphate(1-) + ATP + adenosylcobyrate in the intracellular. adenosylcobyric acid:(R)-1-aminopropan-2-yl phosphate ligase (EC 6.3.1.10), encoded by RPA0719 or RPA0721. KEGG R06529.
- H(+) + adenosylcobinamide + ADP + phosphate <-> (2R)-2-hydroxypropylammonium + ATP + adenosylcobyrate in the intracellular. adenosylcobyric acid:(R)-1-aminopropan-2-ol ligase (ADP-forming) (EC 6.3.1.10), encoded by RPA0719 or RPA0721. KEGG R07302.
- H2O + adenosylcobinamide <-> (2R)-2-hydroxypropylammonium + adenosylcobyrate in the intracellular. adenosylcobinamide amidohydrolase (EC 3.5.1.90), encoded by RPA0719 or RPA0721. KEGG R05226.
- H2O + ATP + Co(2+) + hydrogenobyrinate a,c-diamide <-> 3 H(+) + ADP + phosphate + cob(II)yrinic acid a,c diamide(4-) in the intracellular. hydrogenobyrinic-acid-a,c-diamide:cobalt cobalt-ligase (ADP-forming) (EC 6.6.1.2), encoded by RPA0496 or RPA0498 or RPA0716 or RPA2399. KEGG R05227.
- H(+) + alpha-ribazole 5'-phosphate(2-) + nicotinate <-> 5,6-dimethylbenzimidazole + nicotinate beta-D-ribonucleotide in the intracellular. Nicotinate-nucleotide:dimethylbenzimidazole phospho-D-ribosyltransferase (EC 2.4.2.21), encoded by RPA0712 or RPA2094. KEGG R04148.
- H(+) + acetaldehyde + Cobalt-precorrin 5B <-> 2 H(+) + H2O + cobalt-precorrin 5 in the intracellular. cobalt-precorrin 5A acylhydrolase (EC 3.7.1.12), encoded by RPA2085. KEGG R07772.

Genes: RPA0854, RPA1554, RPA0327, RPA1666, RPA2122, RPA1514, RPA1667, RPA1668, RPA1552, RPA1530, RPA1542, RPA1543, RPA1545, RPA0833, RPA0875, RPA1546, RPA1506, RPA1507, RPA1544, RPA1509, RPA0256, RPA4033, RPA2082, RPA4215, RPA1505, RPA2712, RPA2906, RPA2089, RPA2088, RPA2084, RPA2087, RPA2097, RPA2090, RPA2083, RPA0496, RPA0498, RPA0716, RPA2399, RPA0717, RPA0718, RPA2096, RPA0714, RPA1257, RPA2095, RPA0712, RPA2094, RPA2758, RPA0719, RPA0721, RPA2086, RPA2085, RPA1539, RPA1522, RPA1523, RPA1524, RPA1541, RPA1521, RPA1532